One subsystem of SRR9205931.asm1 (Gibbons-Lab/2021_microbiome_course_data), a genome-scale metabolic model of an organism or community that the file does not name: 16 reactions and 10 genes.
The model file names no subsystems; reactions are grouped by the subsystem or pathway that their identifiers have in BiGG, VMH, KEGG or MetaCyc, so a group may be only a fragment of its pathway.

- N-Acetyl-D-mannosamine + H2O + Phosphoenolpyruvate ⇌ N-Acetylneuraminate + Phosphate in the cytosol. N-Acetylneuraminate pyruvate-lyase (EC 2.5.1.56), encoded by k141_11_73.
- 2 Undecaprenyl-diphospho-N-acetylmuramoyl-(N-acetylglucosamine)-L-ala-D-glu-meso-2,6-diaminopimeloyl-D-ala-D-ala [cytosol] → 2 H+ [cytosol] + Two linked disacharide pentapeptide murein units (uncrosslinked, middle of chain) [periplasm] + 2 Undecaprenyl diphosphate [cytosol]. Murein polymerizing transglycosylase, encoded by k141_25_219 or k141_39_142 or k141_56_185 or k141_74_215 or (k141_25_219 and k141_74_215) or (k141_56_185 and k141_74_215).
- Two linked disacharide pentapeptide murein units (uncrosslinked, middle of chain) → D-Alanine + Two disacharide linked murein units, pentapeptide crosslinked tetrapeptide (A2pm->D-ala) (middle of chain) in the periplasm. Murein crosslinking transpeptidase 1A:(A2pm->D-ala) (periplasm), encoded by k141_25_219 or k141_56_185 or k141_57_7 or k141_74_219 or (k141_25_219 and k141_57_7) or (k141_56_185 and k141_57_7).
- H2O + Two disacharide linked murein units, pentapeptide crosslinked tetrapeptide (A2pm->D-ala) (middle of chain) → D-Alanine + Two disacharide linked murein units, tetrapeptide corsslinked tetrapeptide (A2pm->D-ala) (middle of chain) in the periplasm. Murein D,D-carboxypeptidase (murein5px4p) (periplasm) (EC 3.4.16.4), encoded by k141_10_37 or k141_40_4.
- H2O + Two disacharide linked murein units, pentapeptide crosslinked tetrapeptide (A2pm->D-ala) (middle of chain) → D-Alanyl-D-alanine + Two disacharide linked murein units, tripeptide crosslinked tetrapeptide (A2pm->D-ala) (middle of chain) in the periplasm. Murein L,D-carboxypeptidase (murein5px4p) (periplasm) (EC 3.4.17.13), encoded by k141_73_21.
- Two linked disacharide pentapeptide murein units (uncrosslinked, middle of chain) → D-Alanyl-D-alanine + Two disacharide linked murein units, pentapeptide corsslinked tripeptide (A2pm->A2pm) (middle of chain) in the periplasm. Murein crosslinking transpeptidase 1B:(A2pm->A2pm) (periplasm), encoded by k141_25_219 or k141_56_185 or k141_57_7 or k141_73_21.
- H2O + Two disacharide linked murein units, pentapeptide corsslinked tripeptide (A2pm->A2pm) (middle of chain) → D-Alanyl-D-alanine + Two disacharide linked murein units, tripeptide crosslinked tripeptide (A2pm->A2pm) (middle of chain) in the periplasm. Murein L,D-carboxypeptidase (murein5px3p) (periplasm) (EC 3.4.17.13), encoded by k141_73_21.
- H2O + Two linked disacharide pentapeptide murein units (uncrosslinked, middle of chain) → D-Alanine + Two linked disacharide pentapeptide and tetrapeptide murein units (uncrosslinked, middle of chain) in the periplasm. Murein D,D-carboxypeptidase (murein5p5p) (periplasm) (EC 3.4.16.4), encoded by k141_10_37 or k141_40_4.
- H2O + Two linked disacharide pentapeptide and tetrapeptide murein units (uncrosslinked, middle of chain) → D-Alanine + Two linked disacharide tetrapeptide murein units (uncrosslinked, middle of chain) in the periplasm. Murein D,D-carboxypeptidase (murein5p4p) (periplasm) (EC 3.4.16.4), encoded by k141_10_37 or k141_40_4.
- H2O + Two linked disacharide tetrapeptide murein units (uncrosslinked, middle of chain) → D-Alanine + Two linked disacharide tetrapeptide and tripeptide murein units (uncrosslinked, middle of chain) in the periplasm. Murein L,D-carboxypeptidase (murein4p4p) (periplasm) (EC 3.4.17.13), encoded by k141_73_21.
- H2O + Two linked disacharide tetrapeptide and tripeptide murein units (uncrosslinked, middle of chain) → D-Alanine + Two linked disacharide tripeptide murein units (uncrosslinked, middle of chain) in the periplasm. Murein L,D-carboxypeptidase (murein4p3p) (periplasm) (EC 3.4.17.13), encoded by k141_73_21.
- H2O + Two linked disacharide pentapeptide murein units (uncrosslinked, middle of chain) → D-Alanyl-D-alanine + Two linked disacharide pentapeptide and tripeptide murein units (uncrosslinked, middle of chain) in the periplasm. Murein L,D-carboxypeptidase (murein5p5p) (periplasm) (EC 3.4.17.13), encoded by k141_73_21.
- H2O + Two linked disacharide pentapeptide and tripeptide murein units (uncrosslinked, middle of chain) → D-Alanine + Two linked disacharide tetrapeptide and tripeptide murein units (uncrosslinked, middle of chain) in the periplasm. Murein D,D-carboxypeptidase (murein5p3p) (periplasm) (EC 3.4.16.4), encoded by k141_10_37 or k141_40_4.
- Two linked disacharide pentapeptide murein units (uncrosslinked, middle of chain) [periplasm] + Undecaprenyl-diphospho-N-acetylmuramoyl-(N-acetylglucosamine)-L-ala-D-glu-meso-2,6-diaminopimeloyl-D-ala-D-ala [cytosol] → H+ [cytosol] + Three linked disacharide pentapeptide murein units (uncrosslinked, middle of chain) [periplasm] + Undecaprenyl diphosphate [cytosol]. Murein polymerizing transglycosylase 2 (three linked units), encoded by k141_25_219 or k141_56_185 or k141_74_215 or (k141_25_219 and k141_74_215) or (k141_56_185 and k141_74_215).
- Three linked disacharide pentapeptide murein units (uncrosslinked, middle of chain) → 2 D-Alanine + Three disacharide linked murein units (pentapeptide crosslinked tetrapeptide (A2pm->D-ala) tetrapeptide corsslinked tetrapeptide (A2pm->D-ala)) (middle of chain) in the periplasm. Murein crosslinking transpeptidase 1A:(A2pm->D-ala) (periplasm), encoded by k141_25_219 or k141_56_185 or k141_57_7 or k141_74_219 or (k141_25_219 and k141_57_7) or (k141_56_185 and k141_57_7).
- H2O + Three disacharide linked murein units (pentapeptide crosslinked tetrapeptide (A2pm->D-ala) tetrapeptide corsslinked tetrapeptide (A2pm->D-ala)) (middle of chain) → D-Alanine + Three disacharide linked murein units (tetrapeptide crosslinked tetrapeptide (A2pm->D-ala) & tetrapeptide corsslinked tetrapeptide (A2pm->D-ala)) (middle of chain) in the periplasm. Murein D,D-carboxypeptidase (murein5px4px4p) (periplasm) (EC 3.4.16.4), encoded by k141_10_37 or k141_40_4.

Subsystem: Murein Biosynthesis